Flagellar assembly - Weissella tructae W-1
KEGG pathway wtr02040
Organism: Weissella tructae W-1 (Prokaryotes > Bacteria > Bacilli > Weissella)
Derived from the reference map by orthology, which does not show that the pathway is active here.
Only part of this genome's gene assignments is listed here.
Class: Cellular Processes > Cell motility

Genes:
- rpoD (KHQ32_02715): RNA polymerase primary sigma factor [K03086]
